One subsystem of 38323.36 (emmamglass/PATHGENN), a genome-scale metabolic model of Bartonella henselae: 5 reactions and 5 genes.
The model file names no subsystems; reactions are grouped by the subsystem or pathway that their identifiers have in BiGG, VMH, KEGG or MetaCyc, so a group may be only a fragment of its pathway.
Identifiers like pcay:FRD00_24375 are KEGG genes, often of other species, which seem to stand in for this genome's matching genes.

1. D-Allose-6-Phosphate Aldose-Ketose-Isomerase, EC 5.3.1.-
   D-Allose 6-phosphate <=> Allulose 6-phosphate  (cytosol)
   Genes: pcay:FRD00_24375

2. Protein-N(pai)-phosphohistidine:sugar N(pai)-phosphotransferase, EC 2.7.1.69
   beta-D-Mannose + Protein N-pros-phosphohistidine <=> D-mannose-6-phosphate + Protein histidine  (cytosol)
   Genes: bhe:BH00590

3. Protein-N(pai)-phosphohistidine:sugar N(pai)-phosphotransferase, EC 2.7.1.69
   D-Fructose + Protein N-pros-phosphohistidine <=> D-fructose-1-phosphate + Protein histidine  (cytosol)
   Genes: mro:MROS_0370

4. D-Fructose 1-phosphate D-glyceraldehyde-3-phosphate-lyase, EC 4.1.2.13
   D-fructose-1-phosphate <=> Glycerone-phosphate + D-Glyceraldehyde  (cytosol)
   Genes: bhe:BH15060

5. Protein-N(pai)-phosphohistidine:sugar N(pai)-phosphotransferase, EC 2.7.1.69
   D-Mannitol + Protein N-pros-phosphohistidine <=> 1-O-phosphonato-D-mannitol + Protein histidine  (cytosol)
   Genes: dat:HRM2_08670

Genes: bhe:BH15060, pcay:FRD00_24375, bhe:BH00590, mro:MROS_0370, dat:HRM2_08670

Subsystem: Fructose and mannose metabolism